One subsystem of E. coli iJR904 (bioasp/meneco-pp), a genome-scale metabolic model of an organism or community that the file does not name: 34 reactions.
The model file names no subsystems; reactions are grouped by the subsystem or pathway that their identifiers have in BiGG, VMH, KEGG or MetaCyc, so a group may be only a fragment of its pathway.

reaction | equation | compartment | EC | gene rule | PMID
D-alanine-D-alanine dipeptidase | D-Alanyl-D-alanine + H2O -> 2 ala-D | cytosol | 3.4.13.22 | - | -
Murein D,D-endopeptidase (murein5px4p) (periplasm) | H2O + Two disacharide linked murein units, pentapeptide crosslinked tetrapeptide (A2pm->D-ala) (middle of chain) -> Two linked disacharide pentapeptide and tetrapeptide murein units (uncrosslinked, middle of chain) | periplasm | - | - | -
Murein D,D-endopeptidase (murein4px4px4p) (periplasm) | H2O + Three disacharide linked murein units (tetrapeptide crosslinked tetrapeptide (A2pm->D-ala) & tetrapeptide corsslinked tetrapeptide (A2pm->D-ala)) (middle of chain) -> Three disacharide linked murein units (tetrapeptide crosslinked tetrapeptide (A2pm->D-ala), one uncrosslinked tetrapaptide) (middle of chain) | periplasm | - | - | -
Murein lytic transglycosylase (murein4px4p4p) (periplasm) | Three disacharide linked murein units (tetrapeptide crosslinked tetrapeptide (A2pm->D-ala), one uncrosslinked tetrapaptide) (middle of chain) -> N-Acetyl-D-glucosamine(anhydrous)N-Acetylmuramyl-tetrapeptide + Two disacharide linked murein units, tetrapeptide corsslinked tetrapeptide (A2pm->D-ala) (middle of chain) | periplasm | - | - | -
N-Acetyl-D-glucosamine(anhydrous)N-Acetylmuramyl-tetrapeptide amidase (periplasm) | N-Acetyl-D-glucosamine(anhydrous)N-Acetylmuramyl-tetrapeptide + H2O -> L-alanine-D-glutamate-meso-2,6-diaminoheptanedioate-D-alanine + N-Acetyl-D-glucosamine(anhydrous)N-Acetylmuramic acid | periplasm | - | - | -
Tetrapeptide L,D-carboxypeptidase (periplasm) | L-alanine-D-glutamate-meso-2,6-diaminoheptanedioate-D-alanine + H2O -> L-alanine-D-glutamate-meso-2,6-diaminoheptanedioate + ala-D | periplasm | - | - | -
Tetrapeptide (LalaDgluMdapDala) transport via ABC system (periplasm) | ATP C10H12N5O13P3 [cytosol] + H2O [cytosol] + L-alanine-D-glutamate-meso-2,6-diaminoheptanedioate-D-alanine [periplasm] -> ADP C10H12N5O10P2 [cytosol] + L-alanine-D-glutamate-meso-2,6-diaminoheptanedioate-D-alanine [cytosol] + H+ [cytosol] + Phosphate [cytosol] | several | - | - | -
Tetrapeptide L,D-carboxypeptidase | L-alanine-D-glutamate-meso-2,6-diaminoheptanedioate-D-alanine + H2O -> L-alanine-D-glutamate-meso-2,6-diaminoheptanedioate + ala-D | cytosol | - | - | -
L-alanyl-gamma-D-glutamyl-meso-diaminopimelate hydrolase | L-alanine-D-glutamate-meso-2,6-diaminoheptanedioate + H2O -> L-alanine-D-glutamate + Meso-2,6-Diaminoheptanedioate | cytosol | - | - | -
L-alanyl-gamma-glutamate epimerase | L-alanine-D-glutamate <-> L-alanine-L-glutamate | cytosol | 5.1.1.20 | - | -
L-alanyl-gamma-L-glutamate peptidase | L-alanine-L-glutamate + H2O -> glu-L + ala-L | cytosol | 3.4.13.18 | - | -
UDP-N-acetylmuramate:L-alanyl-gamma-D-glutamyl-meso-diaminopimelate ligase | L-alanine-D-glutamate-meso-2,6-diaminoheptanedioate + ATP C10H12N5O13P3 + UDP-N-acetylmuramate -> ADP C10H12N5O10P2 + H+ + UDP-N-acetylmuramoyl-L-alanyl-D-gamma-glutamyl-meso-2,6-diaminopimelate + Phosphate | cytosol | - | - | -
UDP-N-acetylmuramate:L-alanyl-gamma-D-glutamyl-meso-diaminopimelate-D-alanine ligase | L-alanine-D-glutamate-meso-2,6-diaminoheptanedioate-D-alanine + ATP C10H12N5O13P3 + UDP-N-acetylmuramate -> ADP C10H12N5O10P2 + H+ + Phosphate + UDP-N-acetylmuramoyl-L-alanyl-D-gamma-glutamyl-meso-2,6-diaminopimelate-D-alanine | cytosol | - | - | -
UDP-N-acetylmuramoyl-L-alanyl-D-gamma-glutamyl-meso-2,6-diaminopimelate-D-alanine L,D-carboxypeptidase | H2O + UDP-N-acetylmuramoyl-L-alanyl-D-gamma-glutamyl-meso-2,6-diaminopimelate-D-alanine -> UDP-N-acetylmuramoyl-L-alanyl-D-gamma-glutamyl-meso-2,6-diaminopimelate + ala-D | cytosol | - | - | -
GlcNAc-anhMurNAc transport in via proton symport (periplasm) | N-Acetyl-D-glucosamine(anhydrous)N-Acetylmuramic acid [periplasm] + H+ [periplasm] -> H+ [cytosol] + N-Acetyl-D-glucosamine(anhydrous)N-Acetylmuramic acid [cytosol] | several | - | - | -
N-Acetyl-D-glucosamine(anhydrous)N-Acetylmuramyl beta -1,4-N-acetylglucosaminidase | N-Acetyl-D-glucosamine(anhydrous)N-Acetylmuramic acid + H2O -> N-Acetyl-D-glucosamine + 1,6-anhydrous-N-Acetylmuramate | cytosol | - | - | -
N-acetylglucosamine kinase | N-Acetyl-D-glucosamine + ATP C10H12N5O13P3 -> ADP C10H12N5O10P2 + H+ + N-Acetyl-D-glucosamine 6-phosphate | cytosol | 2.7.1.59 | - | -
1,6-anhydrous-N-Acetylmuramate kinase | 1,6-anhydrous-N-Acetylmuramate + ATP C10H12N5O13P3 + H2O -> ADP C10H12N5O10P2 + H+ + N-acetylmuramate 6-phosphate | cytosol | - | - | -
N-Acetyl-D-glucosamine(anhydrous)N-Acetylmuramyl-tetrapeptide L,D-carboxypeptidase (periplasmic) | N-Acetyl-D-glucosamine(anhydrous)N-Acetylmuramyl-tetrapeptide + H2O -> N-Acetyl-D-glucosamine(anhydrous)N-Acetylmuramyl-tripeptide + ala-D | periplasm | - | - | -
N-Acetyl-D-glucosamine(anhydrous)N-Acetylmuramyl-tripeptide amidase (periplasm) | N-Acetyl-D-glucosamine(anhydrous)N-Acetylmuramyl-tripeptide + H2O -> L-alanine-D-glutamate-meso-2,6-diaminoheptanedioate + N-Acetyl-D-glucosamine(anhydrous)N-Acetylmuramic acid | periplasm | - | - | -
GlcNAc-anhMurNAc tripeptide transport in via proton symport (periplasm) | N-Acetyl-D-glucosamine(anhydrous)N-Acetylmuramyl-tripeptide [periplasm] + H+ [periplasm] -> N-Acetyl-D-glucosamine(anhydrous)N-Acetylmuramyl-tripeptide [cytosol] + H+ [cytosol] | several | - | - | -
N-Acetyl-D-glucosamine(anhydrous)N-Acetylmuramyl-tripeptide amidase | N-Acetyl-D-glucosamine(anhydrous)N-Acetylmuramyl-tripeptide + H2O -> L-alanine-D-glutamate-meso-2,6-diaminoheptanedioate + N-Acetyl-D-glucosamine(anhydrous)N-Acetylmuramic acid | cytosol | - | - | -
N-Acetyl-D-glucosamine(anhydrous)N-Acetylmuramyl-tripeptide beta -1,4-N-acetylglucosaminidase | N-Acetyl-D-glucosamine(anhydrous)N-Acetylmuramyl-tripeptide + H2O -> 1,6-anhydrous-N-Acetylmuramyl-tripeptide + N-Acetyl-D-glucosamine | cytosol | - | - | -
Anhydrous-N-Acetylmuramyl-tripeptide amidase | 1,6-anhydrous-N-Acetylmuramyl-tripeptide + H2O -> L-alanine-D-glutamate-meso-2,6-diaminoheptanedioate + 1,6-anhydrous-N-Acetylmuramate | cytosol | - | - | -
GlcNAc-anhMurNAc tetrapeptide transport in via proton symport (periplasm) | N-Acetyl-D-glucosamine(anhydrous)N-Acetylmuramyl-tetrapeptide [periplasm] + H+ [periplasm] -> H+ [cytosol] + N-Acetyl-D-glucosamine(anhydrous)N-Acetylmuramyl-tetrapeptide [cytosol] | several | - | - | -
N-Acetyl-D-glucosamine(anhydrous)N-Acetylmuramyl-tetrapeptide L,D-carboxypeptidase | N-Acetyl-D-glucosamine(anhydrous)N-Acetylmuramyl-tetrapeptide + H2O -> N-Acetyl-D-glucosamine(anhydrous)N-Acetylmuramyl-tripeptide + ala-D | cytosol | - | - | -
N-Acetyl-D-glucosamine(anhydrous)N-Acetylmuramyl-tetrapeptide beta -1,4-N-acetylglucosaminidase | N-Acetyl-D-glucosamine(anhydrous)N-Acetylmuramyl-tetrapeptide + H2O -> N-Acetyl-D-glucosamine + 1,6-anhydrous-N-Acetylmuramyl-tetrapeptide | cytosol | - | - | -
Anhydrous-N-Acetylmuramyl-tetrapeptide amidase | 1,6-anhydrous-N-Acetylmuramyl-tetrapeptide + H2O -> L-alanine-D-glutamate-meso-2,6-diaminoheptanedioate-D-alanine + 1,6-anhydrous-N-Acetylmuramate | cytosol | - | - | -
Anhydrous-N-Acetylmuramyl-tetrapeptide L,D-carboxypeptidase | 1,6-anhydrous-N-Acetylmuramyl-tetrapeptide + H2O -> 1,6-anhydrous-N-Acetylmuramyl-tripeptide + ala-D | cytosol | - | - | -
Murein D,D-endopeptidase (murein4px4p) (periplasm) | H2O + Two disacharide linked murein units, tetrapeptide corsslinked tetrapeptide (A2pm->D-ala) (middle of chain) -> Two linked disacharide tetrapeptide murein units (uncrosslinked, middle of chain) | periplasm | - | - | -
Murein lytic transglycosylase (murein4p4p) (periplasm) | Two linked disacharide tetrapeptide murein units (uncrosslinked, middle of chain) -> 2 N-Acetyl-D-glucosamine(anhydrous)N-Acetylmuramyl-tetrapeptide | periplasm | - | - | -
Murein L,D-endopeptidase (murein3px3p) (periplasm) | H2O + Two disacharide linked murein units, tripeptide crosslinked tripeptide (A2pm->A2pm) (middle of chain) -> Two linked disacharide tripeptide murein units (uncrosslinked, middle of chain) | periplasm | - | - | -
Murein lytic transglycosylase (murein3p3p) (periplasm) | Two linked disacharide tripeptide murein units (uncrosslinked, middle of chain) -> 2 N-Acetyl-D-glucosamine(anhydrous)N-Acetylmuramyl-tripeptide | periplasm | - | - | -
Murein lytic transglycosylase (murein4p3p) (periplasm) | Two linked disacharide tetrapeptide and tripeptide murein units (uncrosslinked, middle of chain) -> N-Acetyl-D-glucosamine(anhydrous)N-Acetylmuramyl-tetrapeptide + N-Acetyl-D-glucosamine(anhydrous)N-Acetylmuramyl-tripeptide | periplasm | - | - | -

Subsystem: Murein Recycling